Pathway: Novobiocin biosynthesis - Microbulbifer sp. GL-2
KEGG pathway micz00401
Organism: Microbulbifer sp. GL-2 (Prokaryotes > Bacteria > other Gammaproteobacteria > Microbulbifer)
Projected from a reference pathway through KEGG orthologs, so not all of it need apply to this organism.
Class: Metabolism > Biosynthesis of other secondary metabolites

## Reactions
* L-Tyrosine <=> 3-(4-Hydroxyphenyl)pyruvate. L-Tyrosine + 2-Oxoglutarate <=> 3-(4-Hydroxyphenyl)pyruvate + L-Glutamate (R00734, EC 2.6.1.1, 2.6.1.9). Catalysed by aspartate aminotransferase: aspC (GL2_30230); histidinol-phosphate aminotransferase: hisC (GL2_19640).
* Prephenate => 3-(4-Hydroxyphenyl)pyruvate. Prephenate + NAD+ <=> 3-(4-Hydroxyphenyl)pyruvate + CO2 + NADH + H+ (R01728, EC 1.3.1.12). Catalysed by cyclohexadieny/prephenate dehydrogenase / 3-phosphoshikimate 1-carboxyvinyltransferase: aroA (GL2_42800).
